Synthesis and degradation of ketone bodies in Escherichia coli str. K-12 substr. MG1655
Subsystem of Path2Models BMID000000140222, a genome-scale metabolic model of Escherichia coli str. K-12 substr. MG1655. It holds 1 reaction and 2 genes.
The model assigns no subsystems; reactions are grouped by the KEGG pathway of their KEGG reaction, so a group may be only a fragment of its pathway. Arrows are two-way because the pipeline did not curate directions.

- CoA + acetoacetyl-CoA(4-) ⇌ 2 acetyl-CoA(4-) in the intracellular. Acetyl-CoA:acetyl-CoA C-acetyltransferase (EC 2.3.1.16, 2.3.1.9), encoded by atoB or yqeF. KEGG R00238.